Aminosugar metabolism in Helicobacter pylori GAM114Ai
Subsystem of AGORA2 Helicobacter pylori GAM114Ai, a genome-scale metabolic model of Helicobacter pylori GAM114Ai, version 2.01. It holds 8 reactions and 10 genes.
Reactions are grouped by the subsystem they have in other AGORA2 strains.

reaction | equation | compartment | EC | gene rule | PMID
Phosphoacetylglucosamine Mutase | N-acetyl-D-glucosamine 6-phosphate(2-) <=> N-Acetyl-D-glucosamine 1-phosphate | cytoplasm | 5.4.2.3 | HMPREF1396_RS06115 or WP_001931039.1 | -
UDP-N-Acetylglucosamine Diphosphorylase | N-Acetyl-D-glucosamine 1-phosphate + proton + UTP => Diphosphate + UDP-N-acetyl-alpha-D-glucosamine(2-) | cytoplasm | 2.7.7.23 | 1159024.3.581_5_4.peg | -
UDP-N-Acetylglucosamine 4-Epimerase | UDP-N-acetyl-alpha-D-glucosamine(2-) <=> UDP-N-acetyl-D-galactosamine(2-) | cytoplasm | 5.1.3.7 | HMPREF1396_RS02570 | -
UDP-N-acetylglucosamine acyltransferase | (R)-3-Hydroxytetradecanoyl-[acyl-carrier protein] + UDP-N-acetyl-alpha-D-glucosamine(2-) <=> acyl carrier protein + UDP-3-O-(3-hydroxytetradecanoyl)-N-acetylglucosamine | cytoplasm | 2.3.1.129 | HMPREF1396_RS05575 or WP_001930923.1 | -
UDP-N-acetylglucosamine 1-carboxyvinyltransferase (EC 2.5.1.7) | Phosphoenolpyruvate + UDP-N-acetyl-alpha-D-glucosamine(2-) <=> hydrogenphosphate + UDP-N-acetyl-3-O-(1-carboxyvinyl)-D-glucosamine | cytoplasm | 2.5.1.7 | WP_001930730.1 or HMPREF1396_RS04455 | -
CMP Sialic Acid Synthase | N-acetylneuraminate + CTP => CMP-N-acetyl-beta-neuraminate(2-) + Diphosphate | cytoplasm | 2.7.7.43 | HMPREF1396_RS09615 | -
UDPglucosamine 4-epimerase | UDP-glucosamine <=> UDP-galactosamine | cytoplasm | - | HMPREF1396_RS02570 | -
Glutamine-Fructose-6-Phosphate Transaminase | D-Fructose 6-phosphate + L-glutamine => D-Glucosamine 6-phosphate + L-glutamate | cytoplasm | 2.6.1.16 | 1159024.3.418.peg | -